Tepidimicrobiaceae_MAG_05__testmultiplegenomes_RAST_fbamodel_SEED_model (TheMEMOLab/SalmonMicrobialGenomeAtlas_SMGA): Histidine metabolism
Organism: an organism or community that the file does not name
5 reactions and 7 genes.
The model file names no subsystems; reactions are grouped by the subsystem or pathway that their identifiers have in BiGG, VMH, KEGG or MetaCyc, so a group may be only a fragment of its pathway.

reaction | equation | compartment | EC | gene rule | PMID
5-Amino-2-oxopentanoate:2-oxoglutarate aminotransferase | 2-Oxoglutarate + L-histidinol-phosphate <-> L-Glutamate + imidazole acetol-phosphate | cytosol_0 | 2.6.1.9 | Tepidimicrobiaceae_MAG_05__testmultiplegenomes.RAST.CDS.900 and Tepidimicrobiaceae_MAG_05__testmultiplegenomes.RAST.CDS.900 | -
5-Formiminotetrahydrofolate:L-glutamate N-formiminotransferase | L-Glutamate + 5-Formiminotetrahydrofolate <-> Tetrahydrofolate + N-Formimino-L-glutamate | cytosol_0 | 2.1.2.5 | (Tepidimicrobiaceae_MAG_05__testmultiplegenomes.RAST.CDS.1355 or Tepidimicrobiaceae_MAG_05__testmultiplegenomes.RAST.CDS.853 or Tepidimicrobiaceae_MAG_05__testmultiplegenomes.RAST.CDS.43) or (Tepidimicrobiaceae_MAG_05__testmultiplegenomes.RAST.CDS.853 or Tepidimicrobiaceae_MAG_05__testmultiplegenomes.RAST.CDS.1355 or Tepidimicrobiaceae_MAG_05__testmultiplegenomes.RAST.CDS.43) | -
L histidine ammonia lyase urocanate forming | L-Histidine -> NH3 + Urocanate | cytosol_0 | 4.3.1.3 | Tepidimicrobiaceae_MAG_05__testmultiplegenomes.RAST.CDS.1564 | -
4,5-Dihydro-4-oxo-5-imidazolepropanoate hydro-lyase | H+ + 4-Imidazolone-5-propanoate <-> H2O + Urocanate | cytosol_0 | 4.2.1.49 | Tepidimicrobiaceae_MAG_05__testmultiplegenomes.RAST.CDS.1565 | -
4-imidazolone-5-propanoate amidohydrolase | H2O + H+ + 4-Imidazolone-5-propanoate -> N-Formimino-L-glutamate | cytosol_0 | 3.5.2.7 | Tepidimicrobiaceae_MAG_05__testmultiplegenomes.RAST.CDS.854 | -